EMBL GEMs Bradyrhizobium elkanii WSM2783: Glycolysis / Gluconeogenesis
Organism: Bradyrhizobium elkanii WSM2783
21 reactions and 32 genes.
The model file names no subsystems; reactions are grouped by the subsystem or pathway that their identifiers have in BiGG, VMH, KEGG or MetaCyc, so a group may be only a fragment of its pathway.

1. Alcohol dehydrogenase (ethanol, NADP), EC 1.1.1.1, 1.1.1.184, 1.1.1.2
   Ethanol + NADP+ <=> Acetaldehyde + H+ + NADPH  (cytosol)
   Genes: WP_028161944.1 or WP_028169366.1

2. Enolase, EC 4.2.1.11
   D-Glycerate 2-phosphate <=> H2O + Phosphoenolpyruvate  (cytosol)
   Genes: WP_028167532.1

3. Pyruvate kinase, EC 2.7.1.40
   ADP + H+ + Phosphoenolpyruvate => ATP + Pyruvate  (cytosol)
   Genes: WP_028163656.1 or WP_028165059.1

4. L-lactate dehydrogenase, EC 1.1.1.27
   L-Lactate + NAD+ <=> H+ + NADH + Pyruvate  (cytosol)
   Genes: WP_028164729.1

5. Glycine-cleavage complex, EC 1.8.1.4
   NAD+ + Dihydrolipolprotein => H+ + NADH + Lipoylprotein  (cytosol)
   Genes: WP_028166477.1

6. Hexokinase (D-glucose:ATP), EC 2.7.1.2
   ATP + D-Glucose => ADP + D-Glucose 6-phosphate + H+  (cytosol)
   Genes: WP_028161498.1 or WP_028163483.1 or WP_028164687.1

7. Glucose-6-phosphate isomerase, EC 5.3.1.9
   D-Glucose 6-phosphate <=> D-Fructose 6-phosphate  (cytosol)
   Genes: WP_028165421.1

8. Phosphofructokinase, EC 2.7.1.11
   ATP + D-Fructose 6-phosphate => ADP + D-Fructose 1,6-bisphosphate + H+  (cytosol)
   Genes: WP_028168586.1 or WP_035688711.1 or (WP_028168586.1 and WP_035688711.1)

9. Fructose-bisphosphate aldolase, EC 4.1.2.13
   D-Fructose 1,6-bisphosphate <=> Dihydroxyacetone phosphate + Glyceraldehyde 3-phosphate  (cytosol)
   Genes: WP_028163346.1 or WP_028163723.1

10. Triose-phosphate isomerase, EC 5.3.1.1
   Dihydroxyacetone phosphate <=> Glyceraldehyde 3-phosphate  (cytosol)
   Genes: WP_028163722.1 or WP_028167523.1

11. Glyceraldehyde-3-phosphate dehydrogenase, EC 1.2.1.59
   Glyceraldehyde 3-phosphate + NAD+ + Phosphate <=> 3-Phospho-D-glyceroyl phosphate + H+ + NADH  (cytosol)
   Genes: WP_028161495.1 or WP_028163721.1

12. Phosphoglycerate kinase, EC 2.7.2.3
   3-Phospho-D-glycerate + ATP <=> 3-Phospho-D-glyceroyl phosphate + ADP  (cytosol)
   Genes: WP_028163722.1

13. Fructose-bisphosphatase, EC 3.1.3.11
   D-Fructose 1,6-bisphosphate + H2O => D-Fructose 6-phosphate + Phosphate  (cytosol)
   Genes: WP_028162968.1 or WP_028167849.1 or WP_028167991.1

14. PEPCK re, EC 4.1.1.32
   GTP + Oxaloacetate => CO2 + GDP + Phosphoenolpyruvate  (cytosol)
   Genes: WP_028168028.1

15. Phosphoglycerate mutase, EC 5.4.2.12
   D-Glycerate 2-phosphate <=> 3-Phospho-D-glycerate  (cytosol)
   Genes: WP_028164812.1 or WP_028165712.1 or WP_028168294.1

16. 1,4-alpha-glucan branching enzyme (glycogen -> bglycogen), EC 2.4.1.18
   Glycogen => Branching glycogen  (cytosol)
   Genes: WP_028166565.1

17. Glycogen phosphorylase, EC 2.4.1.1
   Branching glycogen + Phosphate => D-Glucose 1-phosphate  (cytosol)
   Genes: WP_028168031.1

18. Glucose-1-phosphate adenylyltransferase, EC 2.7.7.27
   ATP + D-Glucose 1-phosphate + H+ => ADPglucose + Diphosphate  (cytosol)
   Genes: WP_028163741.1

19. Glycogen synthase (ADPGlc), EC 2.4.1.21
   ADPglucose => ADP + Glycogen + H+  (cytosol)
   Genes: WP_035689769.1

20. Glycogen phosphorylase
   Glycogen + Phosphate => D-Glucose 1-phosphate  (cytosol)
   Genes: WP_028168031.1

21. Glycogen debranching enzyme (bglycogen -> glycogen), EC 2.4.1.18
   Branching glycogen => Glycogen  (cytosol)
   Genes: WP_028166260.1 or WP_028166564.1

Genes: WP_028161944.1, WP_028169366.1, WP_028167532.1, WP_028163346.1, WP_028163723.1, WP_028162968.1, WP_028167849.1, WP_028167991.1, WP_028161495.1, WP_028163721.1, WP_028166477.1, WP_028166565.1, WP_028168031.1, WP_035689769.1, WP_028166260.1, WP_028166564.1, WP_028163741.1, WP_028161498.1, WP_028163483.1, WP_028164687.1, WP_028164729.1, WP_028168028.1, WP_028168586.1, WP_035688711.1, WP_028165421.1, WP_028163722.1, WP_028164812.1, WP_028165712.1, WP_028168294.1, WP_028163656.1, WP_028165059.1, WP_028167523.1